Nostoc-punctiforme (paromita98/RECONSTRUCTION-OF-GENOME-SCALE-METABOLIC-MODEL): mycolate biosynthesis
Organism: Nostoc punctiforme
59 reactions and 33 genes.

1. Dodecanoyl-[acyl-carrier protein]:malonyl-CoA C-acyltransferase(decarboxylating, oxoacyl- and enoyl-reducing) (rxn05324_c0), EC 2.3.1.86
   H+ + NADH + (2E)-Dodecenoyl-[acp] -> NAD + Dodecanoyl-ACP  (cytosol)
   Genes: NC_010628_1_2510879_2509419 or NC_010628_1_6814523_6813759 or NC_010628_1_7824676_7826193

2. dodecanoyl-[acyl-carrier-protein]:malonyl-[acyl-carrier-protein] C-acyltransferase (decarboxylating) (rxn05345_c0), EC 2.3.1.179, 2.3.1.41
   H+ + Dodecanoyl-ACP + Malonyl-acyl-carrierprotein- -> CO2 + 3-oxotetradecanoyl-acp + ACP  (cytosol)
   Genes: NC_010628_1_144426_145388 or NC_010628_1_2510879_2509419 or NC_010628_1_2513882_2512920 or NC_010628_1_2515293_2514070 or NC_010628_1_4586763_4587887 or NC_010628_1_5668070_5666844 or NC_010628_1_7824676_7826193

3. (3R)-3-Hydroxytetradecanoyl-[acyl-carrier-protein]:NADP+ oxidoreductase (rxn05342_c0), EC 2.3.1.86
   NADP + HMA <-> H+ + NADPH + 3-oxotetradecanoyl-acp  (cytosol)
   Genes: NC_010628_1_2510879_2509419 or NC_010628_1_2895651_2896391 or NC_010628_1_7824676_7826193

4. acetyl-CoA:[acyl-carrier-protein] S-acetyltransferase (rxn05349_c0), EC 2.3.1.38
   Acetyl-CoA + ACP <-> CoA + Acetyl-ACP  (cytosol)
   Genes: (NC_010628_1_2670535_2680242 or NC_010628_1_2684421_2692475 or NC_010628_1_2695865_2702521 or NC_010628_1_3055807_3062274 or NC_010628_1_3065843_3071737 or NC_010628_1_3749783_3740289 or NC_010628_1_3771742_3764021 or NC_010630_1_92374_82067) and (NC_010628_1_2677048_2680290 or NC_010628_1_2692560_2695775 or NC_010628_1_3062393_3065542 or NC_010628_1_3073684_3077160 or NC_010628_1_3726155_3722604 or NC_010628_1_3730754_3727617 or NC_010628_1_3735494_3732186 or NC_010628_1_3754639_3751499 or NC_010628_1_3759244_3756092 or NC_010628_1_3763861_3760703 or NC_010628_1_4289195_4286022 or NC_010628_1_4297584_4294441 or NC_010628_1_4307002_4303919 or NC_010628_1_4325503_4322318 or NC_010628_1_8154799_8151215 or NC_010628_1_8158212_8155105)

5. Acyl-[acyl-carrier-protein]:malonyl-[acyl-carrier-protein] C-acyltransferase (decarboxylating) (rxn05347_c0), EC 2.3.1.179, 2.3.1.41
   H+ + Malonyl-acyl-carrierprotein- + Acetyl-ACP -> CO2 + Acetoacetyl-ACP + ACP  (cytosol)
   Genes: NC_010628_1_144426_145388 or NC_010628_1_2510879_2509419 or NC_010628_1_2513882_2512920 or NC_010628_1_2515293_2514070 or NC_010628_1_4586763_4587887 or NC_010628_1_5668070_5666844 or NC_010628_1_7824676_7826193

6. (3R)-3-Hydroxybutanoyl-[acyl-carrier protein]:NADP+ oxidoreductase (rxn05339_c0), EC 2.3.1.86
   NADP + (R)-3-Hydroxybutanoyl-[acyl-carrier protein] <-> H+ + NADPH + Acetoacetyl-ACP  (cytosol)
   Genes: NC_010628_1_2510879_2509419 or NC_010628_1_2895651_2896391 or NC_010628_1_7824676_7826193

7. Malonyl-CoA:[acyl-carrier-protein] S-malonyltransferase (rxn05465_c0), EC 2.3.1.86
   Malonyl-CoA + ACP -> CoA + Malonyl-acyl-carrierprotein-  (cytosol)
   Genes: NC_010628_1_2510879_2509419 or NC_010628_1_7824676_7826193

8. Octanoyl-[acyl-carrier protein]:malonyl-[acyl-carrier-protein] C-acyltransferase (decarboxylating) (rxn05343_c0), EC 2.3.1.179, 2.3.1.41
   H+ + Octanoyl-ACP + Malonyl-acyl-carrierprotein- -> CO2 + 3-oxodecanoyl-acp + ACP  (cytosol)
   Genes: NC_010628_1_144426_145388 or NC_010628_1_2510879_2509419 or NC_010628_1_2513882_2512920 or NC_010628_1_2515293_2514070 or NC_010628_1_4586763_4587887 or NC_010628_1_5668070_5666844 or NC_010628_1_7824676_7826193

9. (3R)-3-Hydroxydecanoyl-[acyl-carrier-protein]:NADP+ oxidoreductase (rxn05338_c0), EC 2.3.1.86
   H+ + NADPH + 3-oxodecanoyl-acp -> NADP + (R)-3-Hydroxydecanoyl-[acyl-carrier protein]  (cytosol)
   Genes: NC_010628_1_2510879_2509419 or NC_010628_1_2895651_2896391 or NC_010628_1_7824676_7826193

10. (3R)-3-Hydroxybutanoyl-[acyl-carrier-protein] hydro-lyase (rxn05333_c0), EC 2.3.1.86
   (R)-3-Hydroxydecanoyl-[acyl-carrier protein] <-> H2O + (2E)-Decenoyl-[acp]  (cytosol)
   Genes: NC_010628_1_2510879_2509419 or NC_010628_1_7824676_7826193

11. Decanoyl-[acyl-carrier protein]:malonyl-CoA C-acyltransferase(decarboxylating, oxoacyl- and enoyl-reducing) (rxn05327_c0), EC 2.3.1.86
   H+ + NADH + (2E)-Decenoyl-[acp] -> NAD + Decanoyl-ACP  (cytosol)
   Genes: NC_010628_1_2510879_2509419 or NC_010628_1_6814523_6813759 or NC_010628_1_7824676_7826193

12. Decanoyl-[acyl-carrier protein]:malonyl-[acyl-carrier-protein] C-acyltransferase (decarboxylating) (rxn05348_c0), EC 2.3.1.179, 2.3.1.41
   H+ + Decanoyl-ACP + Malonyl-acyl-carrierprotein- -> CO2 + 3-oxododecanoyl-acp + ACP  (cytosol)
   Genes: NC_010628_1_144426_145388 or NC_010628_1_2510879_2509419 or NC_010628_1_2513882_2512920 or NC_010628_1_2515293_2514070 or NC_010628_1_4586763_4587887 or NC_010628_1_5668070_5666844 or NC_010628_1_7824676_7826193

13. (3R)-3-Hydroxydodecanoyl-[acyl-carrier-protein]:NADP+ oxidoreductase (rxn05340_c0), EC 2.3.1.86
   NADP + D-3-Hydroxydodecanoyl-[acp] <-> H+ + NADPH + 3-oxododecanoyl-acp  (cytosol)
   Genes: NC_010628_1_2510879_2509419 or NC_010628_1_2895651_2896391 or NC_010628_1_7824676_7826193

14. Tetradecanoyl-[acyl-carrier protein]:malonyl-[acyl-carrier-protein] C-acyltransferase (decarboxylating) (rxn05344_c0), EC 2.3.1.179, 2.3.1.41
   H+ + Myristoyl-ACP + Malonyl-acyl-carrierprotein- -> CO2 + 3-oxohexadecanoyl-acp + ACP  (cytosol)
   Genes: NC_010628_1_144426_145388 or NC_010628_1_2510879_2509419 or NC_010628_1_2513882_2512920 or NC_010628_1_2515293_2514070 or NC_010628_1_4586763_4587887 or NC_010628_1_5668070_5666844 or NC_010628_1_7824676_7826193

15. (3R)-3-Hydroxypalmitoyl-[acyl-carrier-protein]:NADP+ oxidoreductase (rxn05336_c0), EC 2.3.1.86
   NADP + R-3-hydroxypalmitoyl-acyl-carrierprotein- <-> H+ + NADPH + 3-oxohexadecanoyl-acp  (cytosol)
   Genes: NC_010628_1_2510879_2509419 or NC_010628_1_2895651_2896391 or NC_010628_1_7824676_7826193

16. butyryl-[acyl-carrier protein]:malonyl-[acyl-carrier-protein] C-acyltransferase (decarboxylating) (rxn05346_c0), EC 2.3.1.179, 2.3.1.41
   H+ + Butyryl-ACP + Malonyl-acyl-carrierprotein- -> CO2 + 3-Oxohexanoyl-[acp] + ACP  (cytosol)
   Genes: NC_010628_1_144426_145388 or NC_010628_1_2510879_2509419 or NC_010628_1_2513882_2512920 or NC_010628_1_2515293_2514070 or NC_010628_1_4586763_4587887 or NC_010628_1_5668070_5666844 or NC_010628_1_7824676_7826193

17. (3R)-3-Hydroxyhexanoyl-[acyl-carrier-protein]:NADP+ oxidoreductase (rxn05337_c0), EC 2.3.1.86
   NADP + D-3-Hydroxyhexanoyl-[acp] <-> H+ + NADPH + 3-Oxohexanoyl-[acp]  (cytosol)
   Genes: NC_010628_1_2510879_2509419 or NC_010628_1_2895651_2896391 or NC_010628_1_7824676_7826193

18. hexanoyl-[acyl-carrier protein]:malonyl-[acyl-carrier-protein] C-acyltransferase (decarboxylating) (rxn05350_c0), EC 2.3.1.179, 2.3.1.41
   H+ + Hexanoyl-ACP + Malonyl-acyl-carrierprotein- -> CO2 + 3-oxooctanoyl-acp + ACP  (cytosol)
   Genes: NC_010628_1_144426_145388 or NC_010628_1_2510879_2509419 or NC_010628_1_2513882_2512920 or NC_010628_1_2515293_2514070 or NC_010628_1_4586763_4587887 or NC_010628_1_5668070_5666844 or NC_010628_1_7824676_7826193

19. (3R)-3-Hydroxyoctanoyl-[acyl-carrier-protein]:NADP+ oxidoreductase (rxn05341_c0), EC 2.3.1.86
   NADP + (R)-3-Hydroxyoctanoyl-[acyl-carrier protein] <-> H+ + NADPH + 3-oxooctanoyl-acp  (cytosol)
   Genes: NC_010628_1_2510879_2509419 or NC_010628_1_2895651_2896391 or NC_010628_1_7824676_7826193

20. 3-oxoacyl-[acyl-carrier-protein] synthase (n-C12:1) (rxn07997_c0), EC 2.3.1.179, 2.3.1.41
   H+ + Malonyl-acyl-carrierprotein- + cis-dec-3-enoyl-[acyl-carrier protein] -> CO2 + ACP + 3-oxo-cis-dodec-5-enoyl-[acyl-carrier protein]  (cytosol)
   Genes: NC_010628_1_2515293_2514070 or NC_010628_1_4586763_4587887 or NC_010628_1_5668070_5666844

21. 3-oxoacyl-[acyl-carrier-protein] reductase (n-C12:1) (rxn07987_c0), EC 1.1.1.100
   H+ + NADPH + 3-oxo-cis-dodec-5-enoyl-[acyl-carrier protein] <-> NADP + (R)-3-hydroxy-cis-dodec-5-enoyl-[acyl-carrier protein]  (cytosol)
   Genes: NC_010628_1_2895651_2896391

22. 3-hydroxyacyl-[acyl-carrier-protein] dehydratase (n-C12:1) (rxn07976_c0), EC 4.2.1.59, 4.2.1.58, 4.2.1.60, 4.2.1.61
   (R)-3-hydroxy-cis-dodec-5-enoyl-[acyl-carrier protein] -> H2O + trans-3-cis-5-dodecenoyl-[acyl-carrier protein]  (cytosol)

23. enoyl-[acyl-carrier-protein] reductase (NADH) (n-C12:1) (rxn08386_c0), EC 1.3.1.9
   H+ + NADH + trans-3-cis-5-dodecenoyl-[acyl-carrier protein] <-> NAD + cis-dodec-5-enoyl-[acyl-carrier protein]  (cytosol)
   Genes: NC_010628_1_6814523_6813759

24. 3-oxoacyl-[acyl-carrier-protein] synthase (n-C14:1) (rxn07998_c0), EC 2.3.1.179, 2.3.1.41
   H+ + Malonyl-acyl-carrierprotein- + cis-dodec-5-enoyl-[acyl-carrier protein] -> CO2 + ACP + 3-oxo-cis-myristol-7-eoyl-[acyl-carrier protein]  (cytosol)
   Genes: NC_010628_1_2515293_2514070 or NC_010628_1_4586763_4587887 or NC_010628_1_5668070_5666844

25. 3-oxoacyl-[acyl-carrier-protein] reductase (n-C14:1) (rxn07989_c0), EC 1.1.1.100
   H+ + NADPH + 3-oxo-cis-myristol-7-eoyl-[acyl-carrier protein] <-> NADP + (R)-3-hydroxy-cis-myristol-7-eoyl-[acyl-carrier protein]  (cytosol)
   Genes: NC_010628_1_2895651_2896391

26. 3-hydroxyacyl-[acyl-carrier-protein] dehydratase (n-C14:1) (rxn07977_c0), EC 4.2.1.59, 4.2.1.58, 4.2.1.60, 4.2.1.61
   (R)-3-hydroxy-cis-myristol-7-eoyl-[acyl-carrier protein] -> H2O + trans-3-cis-7-myristoleoyl-[acyl-carrier protein]  (cytosol)

27. enoyl-[acyl-carrier-protein] reductase (NADH) (n-C14:1) (rxn08390_c0), EC 1.3.1.9
   H+ + NADH + trans-3-cis-7-myristoleoyl-[acyl-carrier protein] <-> NAD + Tetradecenoyl-ACP  (cytosol)
   Genes: NC_010628_1_6814523_6813759

28. 3-oxoacyl-[acyl-carrier-protein] synthase (n-C16:1) (rxn08000_c0), EC 2.3.1.179, 2.3.1.41
   H+ + Malonyl-acyl-carrierprotein- + Tetradecenoyl-ACP -> CO2 + ACP + 3-oxo-cis-palm-9-eoyl-[acyl-carrier protein]  (cytosol)
   Genes: NC_010628_1_2515293_2514070 or NC_010628_1_4586763_4587887 or NC_010628_1_5668070_5666844

29. 3-oxoacyl-[acyl-carrier-protein] reductase (n-C16:1) (rxn07991_c0), EC 1.1.1.100
   H+ + NADPH + 3-oxo-cis-palm-9-eoyl-[acyl-carrier protein] <-> NADP + (R)-3-hydroxy-cis-palm-9-eoyl-[acyl-carrier protein]  (cytosol)
   Genes: NC_010628_1_2895651_2896391

30. 3-hydroxyacyl-[acyl-carrier-protein] dehydratase (n-C16:1) (rxn07978_c0), EC 4.2.1.59, 4.2.1.58, 4.2.1.60, 4.2.1.61
   (R)-3-hydroxy-cis-palm-9-eoyl-[acyl-carrier protein] -> H2O + trans-3-cis-9-palmitoleoyl-[acyl-carrier protein]  (cytosol)

31. enoyl-[acyl-carrier-protein] reductase (NADH) (n-C16:1) (rxn08394_c0), EC 1.3.1.9
   H+ + NADH + trans-3-cis-9-palmitoleoyl-[acyl-carrier protein] <-> NAD + Hexadecenoyl-ACP  (cytosol)
   Genes: NC_010628_1_6814523_6813759

32. 3-oxoacyl-[acyl-carrier-protein] synthase (n-C18:1) (rxn08002_c0), EC 2.3.1.179, 2.3.1.41
   H+ + Malonyl-acyl-carrierprotein- + Hexadecenoyl-ACP -> CO2 + ACP + 3-oxo-cis-vacc-11-enoyl-[acyl-carrier protein]  (cytosol)
   Genes: NC_010628_1_2515293_2514070 or NC_010628_1_4586763_4587887 or NC_010628_1_5668070_5666844

33. 3-oxoacyl-[acyl-carrier-protein] reductase (n-C18:1) (rxn07993_c0), EC 1.1.1.100
   H+ + NADPH + 3-oxo-cis-vacc-11-enoyl-[acyl-carrier protein] <-> NADP + (R)-3-hydroxy-cis-vacc-11-enoyl-[acyl-carrier protein]  (cytosol)
   Genes: NC_010628_1_2895651_2896391

34. 3-hydroxyacyl-[acyl-carrier-protein] dehydratase (n-C18:1) (rxn07980_c0), EC 4.2.1.59, 4.2.1.58, 4.2.1.60, 4.2.1.61
   (R)-3-hydroxy-cis-vacc-11-enoyl-[acyl-carrier protein] -> H2O + trans-3-cis-11-vacceoyl-[acyl-carrier protein]  (cytosol)

35. enoyl-[acyl-carrier-protein] reductase (NADH) (n-C18:1) (rxn08398_c0), EC 1.3.1.9
   H+ + NADH + trans-3-cis-11-vacceoyl-[acyl-carrier protein] <-> NAD + Octadecenoyl-ACP  (cytosol)
   Genes: NC_010628_1_6814523_6813759

36. 3-oxoacyl-[acyl-carrier-protein] synthase (n-C18:0) (rxn08001_c0), EC 2.3.1.179, 2.3.1.41
   H+ + Malonyl-acyl-carrierprotein- + Palmitoyl-ACP -> CO2 + ACP + 3-Oxooctadecanoyl-[acyl-carrier protein]  (cytosol)
   Genes: NC_010628_1_2515293_2514070 or NC_010628_1_4586763_4587887 or NC_010628_1_5668070_5666844

37. 3-oxoacyl-[acyl-carrier-protein] reductase (n-C18:0) (rxn07992_c0), EC 1.1.1.100
   H+ + NADPH + 3-Oxooctadecanoyl-[acyl-carrier protein] <-> NADP + R-3-Hydroxyoctadecanoyl-acyl-carrierprotein-  (cytosol)
   Genes: NC_010628_1_2895651_2896391

38. 3-hydroxyacyl-[acyl-carrier-protein] dehydratase (n-C18:0) (rxn07979_c0), EC 4.2.1.59, 4.2.1.58, 4.2.1.60, 4.2.1.61
   R-3-Hydroxyoctadecanoyl-acyl-carrierprotein- -> H2O + trans-octadec-2-enoyl-[acyl-carrier protein]  (cytosol)

39. b-ketoacyl synthetase (Iso-C14:0) (rxn13667_c0), EC 2.3.1.179, 2.3.1.41
   12 H+ + 8 NADPH + 4 Malonyl-acyl-carrierprotein- + Iso-C6:0 ACP -> 4 H2O + 4 CO2 + 8 NADP + 4 ACP + Iso-C14:0 ACP  (cytosol)
   Genes: NC_010628_1_2515293_2514070 or NC_010628_1_4586763_4587887 or NC_010628_1_5668070_5666844

40. b-ketoacyl synthetase (Iso-C15:0) (rxn13668_c0), EC 2.3.1.179, 2.3.1.41
   12 H+ + 8 NADPH + 4 Malonyl-acyl-carrierprotein- + Iso-C7:0 ACP -> 4 H2O + 4 CO2 + 8 NADP + 4 ACP + iso-C15:0 ACP  (cytosol)
   Genes: NC_010628_1_2515293_2514070 or NC_010628_1_4586763_4587887 or NC_010628_1_5668070_5666844

41. b-ketoacyl synthetase (C15:0) (rxn13669_c0), EC 2.3.1.179, 2.3.1.41
   15 H+ + 10 NADPH + 5 Malonyl-acyl-carrierprotein- + Fatty Acid (n-C5:0 ACP) -> 5 H2O + 5 CO2 + 10 NADP + 5 ACP + pentadecanoyl-ACP (n-C15:0ACP)  (cytosol)
   Genes: NC_010628_1_2515293_2514070 or NC_010628_1_4586763_4587887 or NC_010628_1_5668070_5666844

42. b-ketoacyl synthetase (Iso-C16:0) (rxn13671_c0), EC 2.3.1.179, 2.3.1.41
   15 H+ + 10 NADPH + 5 Malonyl-acyl-carrierprotein- + Iso-C6:0 ACP -> 5 H2O + 5 CO2 + 10 NADP + 5 ACP + Iso-C16:0 ACP  (cytosol)
   Genes: NC_010628_1_2515293_2514070 or NC_010628_1_4586763_4587887 or NC_010628_1_5668070_5666844

43. b-ketoacyl synthetase (C17:0) (rxn13673_c0), EC 2.3.1.179, 2.3.1.41
   18 H+ + 12 NADPH + 6 Malonyl-acyl-carrierprotein- + Fatty Acid (n-C5:0 ACP) -> 6 H2O + 6 CO2 + 12 NADP + 6 ACP + heptadecanoyl-ACP (n-C17:0ACP)  (cytosol)
   Genes: NC_010628_1_2515293_2514070 or NC_010628_1_4586763_4587887 or NC_010628_1_5668070_5666844

44. MALONYL-ACPDECARBOX-RXN (rxn27984_c0), EC 2.3.1.179, 2.3.1.41
   H+ + Malonyl-acyl-carrierprotein- -> CO2 + Acetyl-ACP  (cytosol)
   Genes: NC_010628_1_2515293_2514070 or NC_010628_1_4586763_4587887 or NC_010628_1_5668070_5666844

45. (3R)-3-Hydroxybutanoyl-[acyl-carrier-protein] hydro-lyase (rxn05329_c0), EC 4.2.1.59, 4.2.1.58, 4.2.1.60, 4.2.1.61
   (R)-3-Hydroxybutanoyl-[acyl-carrier protein] -> H2O + But-2-enoyl-[acyl-carrier protein]  (cytosol)

46. Butyryl-[acyl-carrier protein]:malonyl-CoA C-acyltransferase(decarboxylating, oxoacyl- and enoyl-reducing) (rxn05322_c0), EC 2.3.1.86
   H+ + NADH + But-2-enoyl-[acyl-carrier protein] -> NAD + Butyryl-ACP  (cytosol)
   Genes: NC_010628_1_2510879_2509419 or NC_010628_1_6814523_6813759 or NC_010628_1_7824676_7826193

47. 3-hydroxyacyl-[acyl-carrier-protein] dehydratase (n-C4:0) (rxn07981_c0), EC 4.2.1.59, 4.2.1.58, 4.2.1.60, 4.2.1.61
   (R)-3-Hydroxyacyl-[acyl-carrier protein] <-> H2O + But-2-enoyl-[acyl-carrier protein]  (cytosol)

48. (3R)-3-Hydroxybutanoyl-[acyl-carrier-protein] hydro-lyase (rxn05330_c0), EC 2.3.1.86
   D-3-Hydroxyhexanoyl-[acp] <-> H2O + (2E)-Hexenoyl-[acp]  (cytosol)
   Genes: NC_010628_1_2510879_2509419 or NC_010628_1_7824676_7826193

49. Hexanoyl-[acyl-carrier protein]:malonyl-CoA C-acyltransferase(decarboxylating, oxoacyl- and enoyl-reducing) (rxn05326_c0), EC 2.3.1.86
   H+ + NADH + (2E)-Hexenoyl-[acp] -> NAD + Hexanoyl-ACP  (cytosol)
   Genes: NC_010628_1_2510879_2509419 or NC_010628_1_6814523_6813759 or NC_010628_1_7824676_7826193

50. (3R)-3-Hydroxypalmitoyl-[acyl-carrier-protein] hydro-lyase (rxn05332_c0), EC 2.3.1.86
   R-3-hydroxypalmitoyl-acyl-carrierprotein- <-> H2O + (2E)-Hexadecenoyl-[acp]  (cytosol)
   Genes: NC_010628_1_2510879_2509419 or NC_010628_1_7824676_7826193

51. Hexadecanoyl-[acyl-carrier protein]:malonyl-CoA C-acyltransferase(decarboxylating, oxoacyl- and enoyl-reducing) (rxn05328_c0), EC 2.3.1.86
   H+ + NADH + (2E)-Hexadecenoyl-[acp] -> NAD + hexadecanoyl-acp  (cytosol)
   Genes: NC_010628_1_2510879_2509419 or NC_010628_1_6814523_6813759 or NC_010628_1_7824676_7826193

52. trans hexadecenoyl-[acp] reductase (rxn08392_c0), EC 1.3.1.9
   H+ + NADH + (2E)-Hexadecenoyl-[acp] -> NAD + Palmitoyl-ACP  (cytosol)
   Genes: NC_010628_1_6814523_6813759

53. (3R)-3-Hydroxybutanoyl-[acyl-carrier-protein] hydro-lyase (rxn05334_c0), EC 2.3.1.86
   (R)-3-Hydroxyoctanoyl-[acyl-carrier protein] -> H2O + (2E)-Octenoyl-[acp]  (cytosol)
   Genes: NC_010628_1_2510879_2509419 or NC_010628_1_7824676_7826193

54. Octanoyl-[acyl-carrier protein]:malonyl-CoA C-acyltransferase(decarboxylating, oxoacyl- and enoyl-reducing) (rxn05325_c0), EC 2.3.1.86
   H+ + NADH + (2E)-Octenoyl-[acp] -> NAD + Octanoyl-ACP  (cytosol)
   Genes: NC_010628_1_2510879_2509419 or NC_010628_1_6814523_6813759 or NC_010628_1_7824676_7826193

55. (3R)-3-Hydroxypalmitoyl-[acyl-carrier-protein] hydro-lyase (rxn05335_c0), EC 2.3.1.86
   HMA <-> H2O + (2E)-Tetradecenoyl-[acp]  (cytosol)
   Genes: NC_010628_1_2510879_2509419 or NC_010628_1_7824676_7826193

56. Tetradecanoyl-[acyl-carrier protein]:malonyl-CoA C-acyltransferase(decarboxylating, oxoacyl- and enoyl-reducing) (rxn05323_c0), EC 2.3.1.86
   H+ + NADH + (2E)-Tetradecenoyl-[acp] -> NAD + Myristoyl-ACP  (cytosol)
   Genes: NC_010628_1_2510879_2509419 or NC_010628_1_6814523_6813759 or NC_010628_1_7824676_7826193

57. acyl-[acyl-carrier-protein]:NAD+ oxidoreductase (rxn05994_c0), EC 1.3.1.9
   H+ + NADH + trans-2,3-Dehydroacyl-[acyl-carrier protein] -> NAD + Acyl-[acyl-carrier protein]  (cytosol)
   Genes: NC_010628_1_6814523_6813759

58. (3R)-3-Hydroxypalmitoyl-[acyl-carrier protein] hydro-lyase (rxn06698_c0), EC 4.2.1.59, 4.2.1.58, 4.2.1.60, 4.2.1.61
   R-3-hydroxypalmitoyl-acyl-carrierprotein- <-> H2O + 2-Hexadecenoyl-[acyl-carrier protein]  (cytosol)

59. rxn07579 (rxn07579_c0), EC 1.3.1.9
   H+ + NADH + (2E)-Octadecenoyl-[acp] -> NAD + Stearoyl-[acyl-carrier protein]  (cytosol)
   Genes: NC_010628_1_6814523_6813759

Genes: NC_010628_1_2510879_2509419, NC_010628_1_6814523_6813759, NC_010628_1_7824676_7826193, NC_010628_1_2895651_2896391, NC_010628_1_144426_145388, NC_010628_1_2513882_2512920, NC_010628_1_2515293_2514070, NC_010628_1_4586763_4587887, NC_010628_1_5668070_5666844, NC_010628_1_2670535_2680242, NC_010628_1_2684421_2692475, NC_010628_1_2695865_2702521, NC_010628_1_3055807_3062274, NC_010628_1_3065843_3071737, NC_010628_1_3749783_3740289, NC_010628_1_3771742_3764021, NC_010630_1_92374_82067, NC_010628_1_2677048_2680290, NC_010628_1_2692560_2695775, NC_010628_1_3062393_3065542, NC_010628_1_3073684_3077160, NC_010628_1_3726155_3722604, NC_010628_1_3730754_3727617, NC_010628_1_3735494_3732186, NC_010628_1_3754639_3751499, NC_010628_1_3759244_3756092, NC_010628_1_3763861_3760703, NC_010628_1_4289195_4286022, NC_010628_1_4297584_4294441, NC_010628_1_4307002_4303919, NC_010628_1_4325503_4322318, NC_010628_1_8154799_8151215, NC_010628_1_8158212_8155105